Terpenoid backbone biosynthesis in Oenococcus oeni PSU-1
Subsystem of KBase model GCF_000014385.1, a genome-scale metabolic model of Oenococcus oeni PSU-1. It holds 9 reactions and 9 genes.
The model file names no subsystems; reactions are grouped by the subsystem or pathway that their identifiers have in BiGG, VMH, KEGG or MetaCyc, so a group may be only a fragment of its pathway.

- 2 NADPH + 2 H+ + HMG-CoA => 2 NADP + CoA + Mevalonic acid in the cytosol. (R)-Mevalonate:NADP+ oxidoreductase (CoA acylating) (EC 1.1.1.34), no gene assigned.
- ATP + Mevalonic acid <=> ADP + H+ + 5-phosphomevalonate in the cytosol. ATP:(R)-mevalonate 5-phosphotransferase (EC 2.7.1.36), encoded by OEOE_RS05285.
- ATP + H+ + 5-phosphomevalonate <=> ADP + 5-diphosphomevalonate in the cytosol. ATP:(R)-5-phosphomevalonate phosphotransferase (EC 2.7.4.2), encoded by OEOE_RS05295.
- ATP + 5-diphosphomevalonate => ADP + Phosphate + CO2 + Isopentenyldiphosphate in the cytosol. ATP:(R)-5-diphosphomevalonate carboxy-lyase (adding ATP; isopentenyl-diphosphate-forming) (EC 4.1.1.33), encoded by OEOE_RS05290.
- Isopentenyldiphosphate + Farnesyldiphosphate => PPi + H+ + Geranylgeranyl diphosphate in the cytosol. trans,trans-Farnesyl-diphosphate:isopentenyl-diphosphate farnesyltranstransferase (EC 2.5.1.29), encoded by (OEOE_RS08860 and OEOE_RS05215) or OEOE_RS05210.
- Isopentenyldiphosphate <=> DMAPP in the cytosol. Isopentenyl-diphosphate delta3-delta2-isomerase (EC 5.3.3.2), encoded by OEOE_RS05300.
- Isopentenyldiphosphate + DMAPP => PPi + H+ + Geranyldiphosphate in the cytosol. Dimethylallyl-diphosphate:isopentenyl-diphosphate (EC 2.5.1.1), encoded by OEOE_RS05950.
- Isopentenyldiphosphate + Geranyldiphosphate => PPi + H+ + Farnesyldiphosphate in the cytosol. Geranyl-diphosphate:isopentenyl-diphosphate geranyltrans-transferase (EC 2.5.1.10), encoded by OEOE_RS05950.
- 8 Isopentenyldiphosphate + Farnesyldiphosphate <=> 8 PPi + 8 H+ + Bactoprenyl diphosphate in the cytosol. Undecaprenyl diphosphate synthase (EC 2.5.1.31), encoded by OEOE_RS04700.